A KEGG organism pathway
Organism: Clostridium pasteurianum BC1 (Prokaryotes > Bacteria > Clostridia > Clostridium)
Projected from a reference pathway through KEGG orthologs, so not all of it need apply to this organism.

Genes
  Clopa_3575: DNA-directed DNA polymerase III PolC [K02337; EC 2.7.7.7]
  Clopa_4765: DNA polymerase III, alpha chain [K03763; EC 2.7.7.7]
  Clopa_0103: DNA polymerase III, subunit gamma/tau [K02343; EC 2.7.7.7]
  Clopa_0191: DNA polymerase III, gamma/tau subunit [K02341; EC 2.7.7.7]
  Clopa_2184: DNA polymerase III, delta subunit [K02340; EC 2.7.7.7]
  Clopa_0002: DNA polymerase III, beta subunit [K02338; EC 2.7.7.7]
  Clopa_4881: replicative DNA helicase [K02314; EC 5.6.2.3]
  Clopa_2215: DNA primase, catalytic core [K02316; EC 2.7.7.101]
  Clopa_0329: single stranded DNA-binding protein [K03111]
  Clopa_1412: single stranded DNA-binding protein [K03111]
  Clopa_3153: single stranded DNA-binding protein [K03111]
  Clopa_3215: single stranded DNA-binding protein [K03111]
  Clopa_3392: single stranded DNA-binding protein [K03111]
  Clopa_4304: single stranded DNA-binding protein [K03111]
  Clopa_4892: single stranded DNA-binding protein [K03111]
  Clopa_2488: ribonuclease HII [K03470; EC 3.1.26.4]
  Clopa_2063: DNA polymerase I [K02335; EC 2.7.7.7]
  Clopa_1447: DNA ligase, NAD-dependent [K01972; EC 6.5.1.2]

Name of this pathway: DNA replication - Clostridium pasteurianum BC1
KEGG pathway cpas03030
Class: Genetic Information Processing > Replication and repair
